SRR9206510.asm1 (Gibbons-Lab/2021_microbiome_course_data): Transport
Organism: an organism or community that the file does not name
133 reactions and 87 genes.
The model file names no subsystems; reactions are grouped by the subsystem or pathway that their identifiers have in BiGG, VMH, KEGG or MetaCyc, so a group may be only a fragment of its pathway.

1. 2 Phosphoglycolate transport inout via proton symport
   2-Phosphoglycolate [extracellular space] + H+ [extracellular space] <-> 2-Phosphoglycolate [cytosol] + H+ [cytosol]
   MetaNetX MNXR94822

2. 3 methylbutanoic acid transport H symport
   3 methylbutanoic acid [cytosol] + H+ [cytosol] <-> 3 methylbutanoic acid [extracellular space] + H+ [extracellular space]

3. Trans-4-Hydroxy-L-proline transport (transport mechanism unknown - evidence from biolog data)
   Trans 4 Hydroxy L proline [extracellular space] <-> Trans 4 Hydroxy L proline [cytosol]

4. 5 Methylthio D ribose transport inout via proton symport
   5-Methylthio-D-ribose [extracellular space] + H+ [extracellular space] -> 5-Methylthio-D-ribose [cytosol] + H+ [cytosol]
   MetaNetX MNXR95090

5. Acetoacetate transport (transport mechanism unknown - evidence from biolog data)
   Acetoacetate [extracellular space] <-> Acetoacetate [cytosol]

6. L-alanine transport via ABC system
   L-Alanine [extracellular space] + ATP [cytosol] + H2O [cytosol] -> ADP [cytosol] + L-Alanine [cytosol] + H+ [cytosol] + Phosphate [cytosol]
   Genes: k141_152_16 or k141_194_37 or k141_62_53
   MetaNetX MNXR95703

7. L-arabinose transport via proton symport
   L-Arabinose [extracellular space] + H+ [extracellular space] -> L-Arabinose [cytosol] + H+ [cytosol]
   Genes: k141_150_109 or k141_93_149
   MetaNetX MNXR95936

8. L asparagine reversible transport via proton symport
   L-Asparagine [extracellular space] + H+ [extracellular space] -> L-Asparagine [cytosol] + H+ [cytosol]
   Genes: k141_129_19
   MetaNetX MNXR96066

9. L-aspartate transport via ABC system, EC 3.6.3.21
   L-Aspartate [extracellular space] + ATP [cytosol] + H2O [cytosol] -> ADP [cytosol] + L-Aspartate [cytosol] + H+ [cytosol] + Phosphate [cytosol]
   Genes: k141_194_37 or k141_62_53
   Rhea 29039, 29040; MetaNetX MNXR96103

10. L aspartate reversible transport via proton symport
   L-Aspartate [extracellular space] + H+ [extracellular space] -> L-Aspartate [cytosol] + H+ [cytosol]
   Genes: k141_129_19
   MetaNetX MNXR96106

11. Biotin ABC transporter
   ATP [cytosol] + Biotin [extracellular space] + H2O [cytosol] -> ADP [cytosol] + Biotin [cytosol] + H+ [cytosol] + Phosphate [cytosol]
   Genes: k141_14_15

12. Calcium efflux  via ABC system, EC 3.6.3.8
   ATP [cytosol] + Calcium [cytosol] + H2O [cytosol] -> ADP [cytosol] + Calcium [extracellular space] + H+ [cytosol] + Phosphate [cytosol]
   Genes: k141_14_47
   Rhea 18105, 18106; MetaNetX MNXR96435

13. Cadmium transport out via ABC system, EC 3.6.3.3, 3.6.3.46
   ATP [cytosol] + Cadmium [cytosol] + H2O [cytosol] -> ADP [cytosol] + Cadmium [extracellular space] + H+ [cytosol] + Phosphate [cytosol]
   Genes: k141_194_52 or k141_43_74
   Rhea 12132, 12133; MetaNetX MNXR96495

14. Choline transport via ABC system
   ATP [cytosol] + Choline [extracellular space] + H2O [cytosol] -> ADP [cytosol] + Choline [cytosol] + H+ [cytosol] + Phosphate [cytosol]
   Genes: k141_72_241 or (k141_72_241 and k141_87_23)
   Rhea 38715, 38716; MetaNetX MNXR96691

15. Choline sulfate transport in via ABC system
   ATP [cytosol] + Choline sulfate [extracellular space] + H2O [cytosol] -> ADP [cytosol] + Choline sulfate [cytosol] + H+ [cytosol] + Phosphate [cytosol]
   Genes: k141_72_241
   MetaNetX MNXR96706

16. COAt
   CoA [extracellular space] <-> CoA [cytosol]
   MetaNetX MNXR96815

17. L-carnitine transport via ABC system
   ATP [cytosol] + L-Carnitine [extracellular space] + H2O [cytosol] -> ADP [cytosol] + L-Carnitine [cytosol] + H+ [cytosol] + Phosphate [cytosol]
   Genes: k141_72_241
   Rhea 38719, 38720; MetaNetX MNXR96905

18. L-cysteine transport via ABC system, EC 3.6.3.21
   ATP [cytosol] + L-Cysteine [extracellular space] + H2O [cytosol] -> ADP [cytosol] + L-Cysteine [cytosol] + H+ [cytosol] + Phosphate [cytosol]
   Genes: k141_194_37 or k141_62_53
   Rhea 29783, 29784; MetaNetX MNXR97025

19. Major Facilitator(MFS) TCDB:2.A.1.14.6
   Chloride [extracellular space] <-> Chloride [cytosol]
   Genes: k141_42_97
   Rhea 29823, 29824; MetaNetX MNXR96797

20. D-alanine transport via proton symport
   D-Alanine [extracellular space] + H+ [extracellular space] -> D-Alanine [cytosol] + H+ [cytosol]
   Genes: k141_101_6
   Rhea 28903, 28904; MetaNetX MNXR97135

21. Dodecanoate transport via proton symport
   Dodecanoate (n-C12:0) [periplasm] + H+ [periplasm] -> Dodecanoate (n-C12:0) [cytosol] + H+ [cytosol]
   MetaNetX MNXR97210

22. 5-Deoxy-D-ribose transport by diffusion
   5'-deoxyribose [cytosol] -> 5'-deoxyribose [extracellular space]

23. D-serine transport via proton symport
   H+ [extracellular space] + D-Serine [extracellular space] -> H+ [cytosol] + D-Serine [cytosol]
   Genes: k141_101_6
   MetaNetX MNXR97798

24. 1-deoxy-d-xyluose transport
   1-deoxy-D-xylulose [extracellular space] <-> 1-deoxy-D-xylulose [periplasm]
   Rhea 28446, 28447; MetaNetX MNXR97833

25. Iron (II) transport via ABC system
   ATP [cytosol] + Fe2+ [extracellular space] + H2O [cytosol] -> ADP [cytosol] + Fe2+ [cytosol] + H+ [cytosol] + Phosphate [cytosol]
   Genes: k141_104_5 or k141_72_101 or k141_72_147 or (k141_104_5 and k141_79_4)
   MetaNetX MNXR99504

26. Iron (III) transport via ABC system, EC 3.6.3.30
   ATP [cytosol] + Iron (Fe3+) [extracellular space] + H2O [cytosol] -> ADP [cytosol] + Iron (Fe3+) [cytosol] + H+ [cytosol] + Phosphate [cytosol]
   Genes: k141_104_4 or k141_104_5 or k141_25_11 or k141_36_25 or k141_79_5 or (k141_104_4 and k141_104_5) or (k141_104_4 and k141_36_25) or (k141_104_4 and k141_79_5)
   Rhea 12332, 12333; MetaNetX MNXR99525

27. Iron  III  dicitrate transport via ABC system
   ATP [cytosol] + 2 Citrate [extracellular space] + Iron (Fe3+) [extracellular space] + H2O [cytosol] -> ADP [cytosol] + 2 Citrate [cytosol] + Iron (Fe3+) [cytosol] + H+ [cytosol] + Phosphate [cytosol]
   Genes: k141_25_69 or (k141_104_4 and k141_104_5) or (k141_104_4 and k141_36_25) or (k141_104_5 and k141_79_4) or (k141_36_25 and k141_79_4)
   MetaNetX MNXR99538

28. D-fructose transport in via proton symport (periplasm)
   D-Fructose [periplasm] + H+ [periplasm] -> D-Fructose [cytosol] + H+ [cytosol]
   Genes: k141_93_149
   MetaNetX MNXR99664

29. D-galactonate transport via proton symport, reversible
   D-Galactonate [extracellular space] + H+ [extracellular space] -> D-Galactonate [cytosol] + H+ [cytosol]
   Genes: k141_6_64
   Rhea 29835, 29836; MetaNetX MNXR99960

30. Galactarate transport in via proton symport
   D Galactarate [extracellular space] + H+ [extracellular space] -> D Galactarate [cytosol] + H+ [cytosol]
   MetaNetX MNXR99962

31. Galactitol transport via PEP:Pyr PTS
   Galactitol [extracellular space] + Phosphoenolpyruvate [cytosol] -> Galactitol 1-phosphate [cytosol] + Pyruvate [cytosol]
   Genes: k141_71_29
   MetaNetX MNXR100018

32. D-galacturonate transport via proton symport, reversible
   D-Galacturonate [extracellular space] + H+ [extracellular space] -> D-Galacturonate [cytosol] + H+ [cytosol]
   Genes: k141_6_64 or k141_71_26
   MetaNetX MNXR100020

33. D galactose transport in via proton symport
   D-Galactose [extracellular space] + H+ [extracellular space] -> D-Galactose [cytosol] + H+ [cytosol]
   Genes: k141_62_103 or k141_72_151 or k141_93_149
   Rhea 29019, 29020; MetaNetX MNXR100026

34. D-gluconate transport via proton symport, reversible
   D-Gluconate [extracellular space] + H+ [extracellular space] -> D-Gluconate [cytosol] + H+ [cytosol]
   Genes: k141_163_55
   Rhea 28831, 28832; MetaNetX MNXR100209

35. D-glucuronate transport via proton symport, reversible
   D-Glucuronate [extracellular space] + H+ [extracellular space] -> D-Glucuronate [cytosol] + H+ [cytosol]
   Genes: k141_6_64 or k141_71_26
   Rhea 28955, 28956; MetaNetX MNXR100234

36. L-glutamine transport via ABC system, EC 3.6.3.21
   ATP [cytosol] + L-Glutamine [extracellular space] + H2O [cytosol] -> ADP [cytosol] + L-Glutamine [cytosol] + H+ [cytosol] + Phosphate [cytosol]
   Genes: k141_194_37 or k141_29_18 or k141_62_53 or k141_87_23
   Rhea 29895, 29896; MetaNetX MNXR100258

37. Glucan transport via ATP transporter
   ATP [cytosol] + Beta-1,3/1,4-glucan (Barley, n=6, Glc beta1->3,4 Glc) [extracellular space] + H2O [cytosol] -> ADP [cytosol] + Beta-1,3/1,4-glucan (Barley, n=6, Glc beta1->3,4 Glc) [cytosol] + H+ [cytosol] + Phosphate [cytosol]
   MetaNetX MNXR100279

38. Glucan transport via ATP transporter
   ATP [cytosol] + Beta-1,3/1,4-glucan (Barley, n=4, Glc beta1->3,4 Glc) [extracellular space] + H2O [cytosol] -> ADP [cytosol] + Beta-1,3/1,4-glucan (Barley, n=4, Glc beta1->3,4 Glc) [cytosol] + H+ [cytosol] + Phosphate [cytosol]
   MetaNetX MNXR100280

39. L-glutamate transport via ABC system, EC 3.6.3.21
   ATP [cytosol] + L-Glutamate [extracellular space] + H2O [cytosol] -> ADP [cytosol] + L-Glutamate [cytosol] + H+ [cytosol] + Phosphate [cytosol]
   Genes: k141_194_37 or k141_29_18 or k141_62_53
   Rhea 29035, 29036; MetaNetX MNXR100299

40. Glycine betaine transport via ABC system
   ATP [cytosol] + Glycine betaine [extracellular space] + H2O [cytosol] -> ADP [cytosol] + Glycine betaine [cytosol] + H+ [cytosol] + Phosphate [cytosol]
   Genes: k141_72_241 or (k141_72_240 and k141_72_241) or (k141_72_241 and k141_87_23) or (k141_72_239 and k141_72_240 and k141_72_241)
   Rhea 32783, 32784; MetaNetX MNXR100314

41. Glycine transport via ABC system
   ATP [cytosol] + Glycine [periplasm] + H2O [cytosol] -> ADP [cytosol] + Glycine [cytosol] + H+ [cytosol] + Phosphate [cytosol]
   Genes: k141_194_37 or k141_37_66
   MetaNetX MNXR100367

42. Glutathione transport
   ATP [cytosol] + Reduced glutathione [extracellular space] + H2O [cytosol] -> ADP [cytosol] + Reduced glutathione [cytosol] + H+ [cytosol] + Phosphate [cytosol]
   Genes: k141_62_53

43. H2s transport (diffusion)
   Hydrogen sulfide [cytosol] <-> Hydrogen sulfide [extracellular space]
   Genes: none (spontaneous)
   MetaNetX MNXR100494

44. Bicarbonate transport via ABC
   ATP [cytosol] + H2O [cytosol] + Bicarbonate [extracellular space] -> ADP [cytosol] + H+ [cytosol] + Bicarbonate [cytosol] + Phosphate [cytosol]
   Genes: k141_72_147
   MetaNetX MNXR96227

45. Heme transport via ABC system, EC 3.6.3.41
   ATP [cytosol] + H2O [cytosol] + Protoheme [extracellular space] -> ADP [cytosol] + H+ [cytosol] + Protoheme [cytosol] + Phosphate [cytosol]
   Genes: k141_79_4
   Rhea 19261, 19262; MetaNetX MNXR100597

46. Hexanesulfonate transport via ABC system
   ATP [cytosol] + H2O [cytosol] + Hexanesulfonate [extracellular space] -> ADP [cytosol] + H+ [cytosol] + Hexanesulfonate [cytosol] + Phosphate [cytosol]
   Genes: k141_72_147
   MetaNetX MNXR100620

47. L-histidine transport via ABC system, EC 3.6.3.21
   ATP [cytosol] + H2O [cytosol] + L-Histidine [extracellular space] -> ADP [cytosol] + H+ [cytosol] + L-Histidine [cytosol] + Phosphate [cytosol]
   Genes: k141_152_14 or k141_194_37 or k141_62_53
   Rhea 29891, 29892; MetaNetX MNXR100644

48. Hydroxymethl pyrimidine phosphate ABC transport
   4-Amino-5-hydroxymethyl-2-methylpyrimidine [extracellular space] + ATP [cytosol] + H2O [cytosol] -> 4-Amino-5-hydroxymethyl-2-methylpyrimidine [cytosol] + ADP [cytosol] + H+ [cytosol] + Phosphate [cytosol]
   Genes: k141_72_219

49. Na+/succinate symporter
   Sodium [extracellular space] + Succinate [extracellular space] -> Sodium [cytosol] + Succinate [cytosol]
   Genes: k141_25_105

50. Ydroxyphenylacetate transport in via proton symporter
   4-Hydroxyphenylacetate [extracellular space] + H+ [extracellular space] -> 4-Hydroxyphenylacetate [cytosol] + H+ [cytosol]
   MetaNetX MNXR95020

51. Indoleacetaldehyde transport  extracellular
   Indole 3 acetaldehyde [cytosol] <-> Indole 3 acetaldehyde [extracellular space]
   MetaNetX MNXR100791

52. L-isoleucine transport via ABC system
   ATP [cytosol] + H2O [cytosol] + L-Isoleucine [extracellular space] -> ADP [cytosol] + H+ [cytosol] + L-Isoleucine [cytosol] + Phosphate [cytosol]
   Genes: k141_152_16 or k141_194_37 or k141_62_53
   Rhea 29819, 29820; MetaNetX MNXR100821

53. Inositol transport in via ABC transport
   ATP [cytosol] + H2O [cytosol] + Myo-Inositol [extracellular space] -> ADP [cytosol] + H+ [cytosol] + Myo-Inositol [cytosol] + Phosphate [cytosol]
   Genes: k141_41_9
   MetaNetX MNXR100846

54. Cysteate transport via ABC system
   L-Cysteate [extracellular space] + ATP [cytosol] + H2O [cytosol] -> L-Cysteate [cytosol] + ADP [cytosol] + H+ [cytosol] + Phosphate [cytosol]
   Genes: k141_72_147
   MetaNetX MNXR101033

55. L-leucine transport via ABC system
   ATP [cytosol] + H2O [cytosol] + L-Leucine [extracellular space] -> ADP [cytosol] + H+ [cytosol] + L-Leucine [cytosol] + Phosphate [cytosol]
   Genes: k141_152_16 or k141_194_37 or k141_62_53
   Rhea 29807, 29808; MetaNetX MNXR101054

56. Lipoate transport via proton symport
   H+ [extracellular space] + Lipoate [extracellular space] -> H+ [cytosol] + Lipoate [cytosol]
   Genes: k141_107_26

57. Laminoribiose transport via ABC-transporter
   ATP [cytosol] + H2O [cytosol] + Laminaribiose [extracellular space] -> ADP [cytosol] + H+ [cytosol] + Laminaribiose [cytosol] + Phosphate [cytosol]
   MetaNetX MNXR101099

58. D-Malate transport (transport mechanism unknown - evidence from biolog data)
   D-Malate [extracellular space] <-> D-Malate [cytosol]

59. L malate reversible transport via proton symport
   H+ [extracellular space] + L-Malate [extracellular space] -> H+ [cytosol] + L-Malate [cytosol]
   Genes: k141_129_19
   MetaNetX MNXR101372

60. Namalate symporter
   L-Malate [extracellular space] + Sodium [extracellular space] -> L-Malate [cytosol] + Sodium [cytosol]
   Genes: k141_25_105
   MetaNetX MNXR101368

61. Mannotetraose transport via ABC transporter
   ATP [cytosol] + H2O [cytosol] + Mannotetraose [extracellular space] -> ADP [cytosol] + H+ [cytosol] + Mannotetraose [cytosol] + Phosphate [cytosol]
   MetaNetX MNXR101399

62. L methionine R oxide transport via ABC system
   ATP [cytosol] + H2O [cytosol] + L methionine R oxide [extracellular space] -> ADP [cytosol] + H+ [cytosol] + L methionine R oxide [cytosol] + Phosphate [cytosol]
   Genes: k141_72_241
   MetaNetX MNXR101487

63. L methionine S oxide transport via ABC system
   ATP [cytosol] + H2O [cytosol] + L Methionine S oxide [extracellular space] -> ADP [cytosol] + H+ [cytosol] + L Methionine S oxide [cytosol] + Phosphate [cytosol]
   Genes: k141_72_241
   MetaNetX MNXR101482

64. L-methionine transport via ABC system
   ATP [cytosol] + H2O [cytosol] + L-Methionine [extracellular space] -> ADP [cytosol] + H+ [cytosol] + L-Methionine [cytosol] + Phosphate [cytosol]
   Genes: k141_125_10 or k141_194_37 or k141_62_53 or k141_72_241 or k141_87_23
   Rhea 29779, 29780; MetaNetX MNXR101489

65. Na+/fumarate symporter
   Fumarate [extracellular space] + Sodium [extracellular space] -> Fumarate [cytosol] + Sodium [cytosol]
   Genes: k141_25_105

66. Methanesulfonate transport via ABC system
   ATP [cytosol] + H2O [cytosol] + Methanesulfonate [extracellular space] -> ADP [cytosol] + H+ [cytosol] + Methanesulfonate [cytosol] + Phosphate [cytosol]
   Genes: k141_72_147
   MetaNetX MNXR101741

67. NADH: quinone oxidoreductas, NQR-type
   4 H+ [cytosol] + Sodium [cytosol] + NADH [cytosol] + Ubiquinone-8 [cytosol] -> 3 H+ [periplasm] + Sodium [periplasm] + NAD+ [cytosol] + Ubiquinol-8 [cytosol]
   Genes: k141_43_93 and k141_43_94 and k141_43_95 and k141_43_97
   MetaNetX MNXR101878

68. Potassium/sodium symport system (periplasm)
   Potassium [periplasm] + Sodium [periplasm] -> Potassium [cytosol] + Sodium [cytosol]
   Genes: k141_9_15

69. Potassium transport via uniport (facilitated diffusion)
   Potassium [extracellular space] <-> Potassium [cytosol]
   Genes: k141_40_13
   Rhea 29463, 29464; MetaNetX MNXR100950

70. NAKtr
   Potassium [cytosol] + Sodium [extracellular space] -> Potassium [extracellular space] + Sodium [cytosol]
   Genes: k141_94_2
   MetaNetX MNXR101907

71. Potassium ABC transporter, EC 3.6.3.10, 3.6.3.12
   ATP [cytosol] + H2O [cytosol] + Potassium [extracellular space] -> ADP [cytosol] + H+ [cytosol] + Potassium [cytosol] + Phosphate [cytosol]
   Genes: k141_132_2 or k141_180_3 or k141_180_4 or (k141_180_3 and k141_180_4 and k141_180_5)
   Rhea 16777, 16778; MetaNetX MNXR100657

72. Sodium proton antiporter (H:NA is 2)
   2 H+ [extracellular space] + Sodium [cytosol] -> 2 H+ [cytosol] + Sodium [extracellular space]
   Genes: k141_112_15 or k141_72_257 or (k141_195_7 and k141_72_257)
   Rhea 29251, 29252; MetaNetX MNXR101915

73. Ammonia ireversible transport (periplasm)
   H+ [periplasm] + Ammonium [periplasm] -> H+ [cytosol] + Ammonium [cytosol]
   Genes: k141_25_112
   MetaNetX MNXR101953

74. Octadecenoate transport via proton symport
   H+ [periplasm] + Octadecenoate (n-C18:1) [periplasm] -> H+ [cytosol] + Octadecenoate (n-C18:1) [cytosol]
   MetaNetX MNXR102143

75. OXAt_1
   Oxalate [extracellular space] <-> Oxalate [cytosol]

76. PIMEtr
   Pimelate [extracellular space] -> Pimelate [cytosol]
   MetaNetX MNXR102846

77. Phosphate transport via ABC system, EC 3.6.3.27
   ATP [cytosol] + H2O [cytosol] + Phosphate [extracellular space] -> ADP [cytosol] + H+ [cytosol] + 2 Phosphate [cytosol]
   Genes: k141_19_6 or k141_19_7 or k141_19_8 or k141_19_9 or k141_9_45 or (k141_19_6 and k141_19_7) or (k141_19_6 and k141_19_8) or (k141_19_6 and k141_19_7 and k141_19_8) or (k141_19_6 and k141_19_7 and k141_19_9) or (k141_19_6 and k141_19_8 and k141_19_9) or (k141_19_6 and k141_19_7 and k141_19_8 and k141_19_9) or (k141_19_6 and k141_19_7 and k141_19_8 and k141_36_52)
   Rhea 24440, 24441; MetaNetX MNXR102870

78. Phosphate transport in/out via three Na+ symporter
   3 Sodium [extracellular space] + Phosphate [extracellular space] -> 3 Sodium [cytosol] + Phosphate [cytosol]
   Genes: k141_14_51
   MetaNetX MNXR102874

79. Inorganic diphosphatase (sodium translocation)
   H2O [cytosol] + Sodium [cytosol] + Diphosphate [cytosol] -> H+ [cytosol] + Sodium [extracellular space] + 2 Phosphate [cytosol]
   Genes: k141_187_1
   MetaNetX MNXR103072

80. Propanoyl phosphate transport (transport mechanism unknown - evidence from biolog data)
   Propanoyl phosphate [extracellular space] <-> Propanoyl phosphate [cytosol]

81. Diphosphate transport in via ABC system
   ATP [cytosol] + H2O [cytosol] + Diphosphate [extracellular space] -> ADP [cytosol] + H+ [cytosol] + Phosphate [cytosol] + Diphosphate [cytosol]
   Genes: k141_19_6 and k141_19_8 and k141_19_9
   MetaNetX MNXR103111

82. Diphosphate transporter,
   H+ [extracellular space] + Diphosphate [extracellular space] -> H+ [cytosol] + Diphosphate [cytosol]
   Genes: k141_9_45

83. L-proline transport via ABC system
   ATP [cytosol] + H2O [cytosol] + L-Proline [extracellular space] -> ADP [cytosol] + H+ [cytosol] + Phosphate [cytosol] + L-Proline [cytosol]
   Genes: k141_194_37 or k141_62_53 or (k141_72_240 and k141_72_241) or (k141_72_239 and k141_72_240 and k141_72_241)
   Rhea 29815, 29816; MetaNetX MNXR103210

84. Putrescine transport via ABC system, EC 3.6.3.31
   ATP [cytosol] + H2O [cytosol] + Putrescine [extracellular space] -> ADP [cytosol] + H+ [cytosol] + Phosphate [cytosol] + Putrescine [cytosol]
   Genes: k141_25_11 or (k141_25_11 and k141_25_12) or (k141_25_11 and k141_25_13) or (k141_25_11 and k141_25_12 and k141_25_13) or (k141_25_11 and k141_25_13 and k141_25_14) or (k141_25_11 and k141_25_12 and k141_25_13 and k141_25_14)
   Rhea 29995, 29996; MetaNetX MNXR103338

85. Agmatine/putrescine antiporter (periplasm)
   Agmatine [periplasm] + Putrescine [cytosol] <-> Agmatine [cytosol] + Putrescine [periplasm]
   MetaNetX MNXR95553

86. Raffinose transport in via proton symport
   H+ [extracellular space] + Raffinose [extracellular space] -> H+ [cytosol] + Raffinose [cytosol]
   MetaNetX MNXR103416

87. Riboflavin transport in via proton symport
   H+ [extracellular space] + Riboflavin C17H20N4O6 [extracellular space] -> H+ [cytosol] + Riboflavin C17H20N4O6 [cytosol]
   Genes: k141_14_15
   MetaNetX MNXR104030

88. SALCt
   Salicylate [extracellular space] <-> Salicylate [cytosol]

89. L-serine transport via ABC system (periplasm)
   ATP [cytosol] + H2O [cytosol] + L-Serine [periplasm] -> ADP [cytosol] + H+ [cytosol] + Phosphate [cytosol] + L-Serine [cytosol]
   Genes: k141_37_66
   MetaNetX MNXR104351

90. Siderophore Mediated Iron Acquisition: Staphyloferrin A transport via ABC
   ATP [cytosol] + H2O [cytosol] + Iron bound extracellular staphyloferrin B [extracellular space] -> ADP [cytosol] + Fe2+ [cytosol] + H+ [cytosol] + Phosphate [cytosol] + Staphyloferrin B [cytosol]
   Genes: k141_104_5

91. STFRNBt
   Staphyloferrin B [cytosol] -> Staphyloferrin B [extracellular space]

92. Siderophore Mediated Iron Acquisition: Staphyloferrin B transport via ABC
   ATP [cytosol] + H2O [cytosol] + Iron bound extracellular staphyloferrin A [extracellular space] -> ADP [cytosol] + Fe2+ [cytosol] + H+ [cytosol] + Phosphate [cytosol] + Staphyloferrin A [cytosol]
   Genes: k141_104_5 and k141_79_4

93. Siderophore Mediated Iron Acquisition: Staphyloferrin A export
   ATP [cytosol] + H2O [cytosol] + Staphyloferrin A [cytosol] -> ADP [cytosol] + H+ [cytosol] + Phosphate [cytosol] + Staphyloferrin A [extracellular space]
   Genes: k141_104_5

94. Sulfate transport in via proton symport
   H+ [extracellular space] + Sulfate [extracellular space] -> H+ [cytosol] + Sulfate [cytosol]
   Genes: k141_158_59
   Rhea 28574, 28575; MetaNetX MNXR104466

95. Spermidine transport via ABC system, EC 3.6.3.31
   ATP [cytosol] + H2O [cytosol] + Spermidine [extracellular space] -> ADP [cytosol] + H+ [cytosol] + Phosphate [cytosol] + Spermidine [cytosol]
   Genes: k141_25_11 or k141_25_13 or (k141_25_11 and k141_25_12) or (k141_25_11 and k141_25_13) or (k141_25_11 and k141_25_12 and k141_25_13) or (k141_25_11 and k141_25_13 and k141_25_14)
   Rhea 29999, 30000; MetaNetX MNXR104494

96. Sulfate transport via ABC system, EC 3.6.3.25
   ATP [cytosol] + H2O [cytosol] + Sulfate [extracellular space] -> ADP [cytosol] + H+ [cytosol] + Phosphate [cytosol] + Sulfate [cytosol]
   Genes: k141_104_5 or k141_11_13 or k141_125_1 or k141_152_14 or k141_158_59
   Rhea 10192, 10193; MetaNetX MNXR104655

97. Sulfur diffusion
   Sulfur [extracellular space] <-> Sulfur [cytosol]
   Genes: none (spontaneous)
   MetaNetX MNXR138845

98. D-tartrate transport (transport mechanism unknown - evidence from biolog data)
   D-tartrate [extracellular space] <-> D-tartrate [cytosol]

99. Taurine transport via ABC system, EC 3.6.3.36
   ATP [cytosol] + H2O [cytosol] + Taurine [extracellular space] -> ADP [cytosol] + H+ [cytosol] + Phosphate [cytosol] + Taurine [cytosol]
   Genes: k141_72_147
   Rhea 14613, 14614; MetaNetX MNXR104732

100. Thiamine transport via ABC system
   ATP [cytosol] + H2O [cytosol] + Thiamin [extracellular space] -> ADP [cytosol] + H+ [cytosol] + Phosphate [cytosol] + Thiamin [cytosol]
   Genes: k141_72_219
   MetaNetX MNXR138862

101. Thiosulfate transport via ABC system, EC 3.6.3.25
   ATP [cytosol] + H2O [cytosol] + Thiosulfate [extracellular space] -> ADP [cytosol] + H+ [cytosol] + Phosphate [cytosol] + Thiosulfate [cytosol]
   Genes: k141_104_5
   Rhea 29871, 29872; MetaNetX MNXR104964

102. Urate permease
   H+ [extracellular space] + Urate [extracellular space] -> H+ [cytosol] + Urate [cytosol]
   Genes: k141_101_9 or k141_29_10
   MetaNetX MNXR105146

103. Uracil transport in via proton symport
   H+ [extracellular space] + Uracil [extracellular space] -> H+ [cytosol] + Uracil [cytosol]
   Genes: k141_101_9 or k141_29_10
   Rhea 29239, 29240; MetaNetX MNXR105148

104. L-valine transport via ABC system
   ATP [cytosol] + H2O [cytosol] + L-Valine [extracellular space] -> ADP [cytosol] + H+ [cytosol] + Phosphate [cytosol] + L-Valine [cytosol]
   Genes: k141_152_16 or k141_194_37 or k141_62_53
   Rhea 29803, 29804; MetaNetX MNXR105187

105. Xanthine transport in via proton symport
   H+ [extracellular space] + Xanthine [extracellular space] -> H+ [cytosol] + Xanthine [cytosol]
   Genes: k141_101_9 or k141_29_10
   Rhea 29663, 29664; MetaNetX MNXR105227

106. Xylotriose ABC transport
   ATP [cytosol] + H2O [cytosol] + Xylotriose [extracellular space] -> ADP [cytosol] + H+ [cytosol] + Phosphate [cytosol] + Xylotriose [cytosol]
   Genes: k141_3_43
   MetaNetX MNXR105250

107. Oligo-xylan ABC transport
   ATP [cytosol] + H2O [cytosol] + Xylan (4 backbone units, 1 glcur side chain) [extracellular space] -> ADP [cytosol] + H+ [cytosol] + Phosphate [cytosol] + Xylan (4 backbone units, 1 glcur side chain) [cytosol]
   Genes: k141_3_43
   MetaNetX MNXR105251

108. Xylobiose ABC transport
   ATP [cytosol] + H2O [cytosol] + Xylobiose [extracellular space] -> ADP [cytosol] + H+ [cytosol] + Phosphate [cytosol] + Xylobiose [cytosol]
   Genes: k141_3_43
   MetaNetX MNXR105252

109. D-xylose transport via ABC system
   ATP [cytosol] + H2O [cytosol] + D-Xylose [extracellular space] -> ADP [cytosol] + H+ [cytosol] + Phosphate [cytosol] + D-Xylose [cytosol]
   Genes: k141_3_43 or k141_67_11
   Rhea 29899, 29900; MetaNetX MNXR105268

110. D-xylose transport in via proton symport
   H+ [extracellular space] + D-Xylose [extracellular space] -> H+ [cytosol] + D-Xylose [cytosol]
   Genes: k141_93_149
   Rhea 28959, 28960; MetaNetX MNXR105271

111. Zinc transport via ABC system, EC 3.6.3.5
   ATP [cytosol] + H2O [cytosol] + Zinc [extracellular space] -> ADP [cytosol] + H+ [cytosol] + Phosphate [cytosol] + Zinc [cytosol]
   Genes: k141_194_52 or k141_36_25 or k141_62_64 or (k141_36_25 and k141_82_58)
   Rhea 29795, 29796; MetaNetX MNXR105281

112. Facilitated diffusion
   Folate [extracellular space] -> Folate [cytosol]
   Genes: k141_14_15
   MetaNetX MNXR105408

113. Acetoin transport via ABC system
   R Acetoin [extracellular space] + ATP [cytosol] + H2O [cytosol] -> R Acetoin [cytosol] + ADP [cytosol] + H+ [cytosol] + Phosphate [cytosol]
   Genes: k141_125_10 or (k141_29_18 and k141_41_9)
   MetaNetX MNXR95424

114. Acetoin efflux  via ABC system
   R Acetoin [cytosol] + ATP [cytosol] + H2O [cytosol] -> R Acetoin [extracellular space] + ADP [cytosol] + H+ [cytosol] + Phosphate [cytosol]
   Genes: k141_29_18 and k141_41_9
   MetaNetX MNXR95425

115. Cobalt (Co+2) transport via diffusion (extracellular to cytoplasm)
   Co2+ [cytosol] <-> Co2+ [extracellular space]
   Genes: k141_146_21 or k141_187_12
   Rhea 28578, 28579; MetaNetX MNXR96821

116. Cobalt transport via ABC system
   ATP [cytosol] + Co2+ [extracellular space] + H2O [cytosol] -> ADP [cytosol] + Co2+ [cytosol] + H+ [cytosol] + Phosphate [cytosol]
   Genes: k141_117_124 or k141_14_15 or k141_164_7 or k141_43_127 or k141_62_64
   Rhea 32779, 32780; MetaNetX MNXR96862

117. Copper transport via ABC system, EC 3.6.3.4
   ATP [cytosol] + Copper [extracellular space] + H2O [cytosol] -> ADP [cytosol] + Copper [cytosol] + H+ [cytosol] + Phosphate [cytosol]
   Genes: k141_43_74
   Rhea 10376, 10377; MetaNetX MNXR96952

118. Copper export via ATPase, EC 3.6.3.4
   ATP [cytosol] + Copper [cytosol] + H2O [cytosol] -> ADP [cytosol] + Copper [extracellular space] + H+ [cytosol] + Phosphate [cytosol]
   Genes: k141_43_74
   Rhea 10376, 10377; MetaNetX MNXR96950

119. LACLt2
   L-Lactate [extracellular space] <-> L-Lactate [cytosol]
   Genes: k141_87_105

120. Malate HNa lactate antiporter
   2 H+ [extracellular space] + L-Lactate [cytosol] + L-Malate [extracellular space] + Sodium [cytosol] -> 2 H+ [cytosol] + L-Lactate [extracellular space] + L-Malate [cytosol] + Sodium [extracellular space]
   Genes: k141_195_7
   MetaNetX MNXR101369

121. D-methionine transport via ABC system
   ATP [cytosol] + H2O [cytosol] + D-Methionine [extracellular space] -> ADP [cytosol] + H+ [cytosol] + D-Methionine [cytosol] + Phosphate [cytosol]
   Genes: k141_125_10 or k141_72_241 or k141_87_23 or (k141_152_14 and k141_72_240)
   Rhea 29767, 29768; MetaNetX MNXR101472

122. Methionine antiporter
   H+ [extracellular space] + D-Methionine [cytosol] -> H+ [cytosol] + D-Methionine [extracellular space]
   Genes: k141_25_33

123. Magnesium transport via ABC system, EC 3.6.3.2
   ATP [cytosol] + H2O [cytosol] + Magnesium [extracellular space] -> ADP [cytosol] + H+ [cytosol] + Magnesium [cytosol] + Phosphate [cytosol]
   Genes: k141_115_9 or k141_187_12
   Rhea 10260, 10261; MetaNetX MNXR101505

124. Magnesium transport in/out via permease (no H+)
   Magnesium [cytosol] <-> Magnesium [extracellular space]
   Genes: k141_146_21 or k141_187_12 or k141_40_11 or k141_55_7
   Rhea 29827, 29828; MetaNetX MNXR101507

125. Manganese transport via ABC system, EC 3.6.3.35
   ATP [cytosol] + H2O [cytosol] + Manganese [extracellular space] -> ADP [cytosol] + H+ [cytosol] + Manganese [cytosol] + Phosphate [cytosol]
   Genes: k141_36_25 or k141_72_219 or (k141_36_25 and k141_82_58)
   Rhea 17365, 17366; MetaNetX MNXR101680

126. Mn2t
   2 H+ [extracellular space] + Manganese [cytosol] -> 2 H+ [cytosol] + Manganese [extracellular space]
   Genes: k141_178_33

127. Manganese transport in via proton symport
   H+ [extracellular space] + Manganese [extracellular space] -> H+ [cytosol] + Manganese [cytosol]
   Genes: k141_178_33
   Rhea 29007, 29008; MetaNetX MNXR101681

128. Molybdate transport via ABC system, EC 3.6.3.29
   ATP [cytosol] + H2O [cytosol] + Molybdate [extracellular space] -> ADP [cytosol] + H+ [cytosol] + Molybdate [cytosol] + Phosphate [cytosol]
   Genes: k141_155_68 or (k141_25_13 and k141_72_147)
   Rhea 22020, 22021; MetaNetX MNXR101689

129. T06232b, EC 3.6.3.29
   ATP [cytosol] + H2O [cytosol] + Molybdate [cytosol] -> ADP [cytosol] + H+ [cytosol] + Molybdate [extracellular space] + Phosphate [cytosol]
   Genes: k141_25_13 and k141_72_147

130. Nickel transport via ABC system, EC 3.6.3.24
   ATP [cytosol] + H2O [cytosol] + Nickel [extracellular space] -> ADP [cytosol] + H+ [cytosol] + Nickel [cytosol] + Phosphate [cytosol]
   Genes: k141_194_37
   Rhea 15557, 15558; MetaNetX MNXR101959

131. Nickel transport in/out via permease(noH+)
   Nickel [cytosol] <-> Nickel [extracellular space]
   Genes: k141_146_21
   Rhea 29831, 29832; MetaNetX MNXR101958

132. D-ribose transport via ABC system, EC 3.6.3.17
   ATP [cytosol] + H2O [cytosol] + D-Ribose [extracellular space] -> ADP [cytosol] + H+ [cytosol] + Phosphate [cytosol] + D-Ribose [cytosol]
   Genes: k141_14_15 or k141_67_11 or k141_94_19
   Rhea 29903, 29904; MetaNetX MNXR104034

133. D ribose transport out via ABC system
   ATP [cytosol] + H2O [cytosol] + D-Ribose [cytosol] -> ADP [cytosol] + H+ [cytosol] + Phosphate [cytosol] + D-Ribose [extracellular space]
   Genes: k141_94_19
   Rhea 29903, 29904; MetaNetX MNXR104035